1262829.0 (lanl/friendlyNets): genome-scale metabolic model of Clostridium sp. CAG:628
File 1262829.0.xml in the GitHub repository lanl/friendlyNets.

The model has 477 reactions, 534 metabolites and 166 genes. Metabolites by compartment: cytosol 476, extracellular space 58.
The model file names no subsystems; reactions are grouped by the subsystem or pathway that their identifiers have in BiGG, VMH, KEGG or MetaCyc, so a group may be only a fragment of its pathway.

Subsystems (reactions, genes):
- Reactions with no subsystem: 143, 112
- Transport: 62, 5
- Exchange and demand reactions: 61, 0
- Pyrimidine metabolism: 32, 11
- Purine metabolism: 21, 8
- Porphyrin and chlorophyll metabolism: 14, 1
- Ubiquinone and other terpenoid-quinone biosynthesis: 9, 0
- Glycolysis / Gluconeogenesis: 8, 5
- Terpenoid backbone biosynthesis: 8, 0
- Amino sugar and nucleotide sugar metabolism: 7, 2
- Pentose phosphate pathway: 7, 5
- Peptidoglycan biosynthesis: 5, 3
- Arginine and proline metabolism: 5, 2
- Cysteine and methionine metabolism: 5, 0
- One carbon pool by folate: 4, 2
- Alanine, aspartate and glutamate metabolism: 4, 2
- Nicotinate and nicotinamide metabolism: 4, 1
- Sulfur metabolism: 4, 1
- Glycine, serine and threonine metabolism: 4, 0
- Glycerophospholipid metabolism: 3, 1
- Nitrogen metabolism: 3, 0
- Lysine biosynthesis: 3, 0
- superpathway of chorismate metabolism: 3, 0
- ubiquinol-8 biosynthesis (eukaryotic): 3, 0
- glycine biosynthesis II: 3, 0
- mevalonate pathway III (archaea): 3, 0
- Starch and sucrose metabolism: 2, 1
- Glutathione metabolism: 2, 1
- Carbon fixation in photosynthetic organisms: 2, 2
- Pyruvate metabolism: 2, 2
- Methane metabolism: 2, 0
- glycine betaine biosynthesis IV (from glycine): 2, 0
- Biotin metabolism: 2, 0
- biotin biosynthesis I: 2, 0
- dissimilatory sulfate reduction II (to thiosulfate): 2, 0
- L-methionine biosynthesis I: 2, 0
- sulfide oxidation III (persulfide dioxygenase): 2, 0
- 2-aminoethylphosphonate degradation III: 2, 0
- Pentose and glucuronate interconversions: 1, 1
- (aminomethyl)phosphonate degradation: 1, 2
- Taurine and hypotaurine metabolism: 1, 1
- poly(ribitol phosphate) wall teichoic acid biosynthesis I (B. subtilis): 1, 1
- Galactose metabolism: 1, 1
- rubber biosynthesis: 1, 1
- D-Alanine metabolism: 1, 1
- enterobacterial common antigen biosynthesis: 1, 1
- Lysine degradation: 1, 0
- Valine, leucine and isoleucine biosynthesis: 1, 0
- Tryptophan metabolism: 1, 0
- L-lysine degradation VII: 1, 0
- Fatty Acid Degradation: 1, 0
- Citrate cycle (TCA cycle): 1, 0
- glucose and glucose-1-phosphate degradation: 1, 0
- Pantothenate and CoA biosynthesis: 1, 0
- Riboflavin metabolism: 1, 0
- Synthesis and degradation of ketone bodies: 1, 0
- Thiamine metabolism: 1, 0
- D-Glutamine and D-glutamate metabolism: 1, 0
- Propanoate metabolism: 1, 0
- pyridoxal 5'-phosphate biosynthesis II: 1, 0
- L-cysteine degradation II: 1, 0
- sulfur oxidation II (Fe+3-dependent): 1, 0
- ATP biosynthesis: 1, 0

Biomass reaction biomass: 0.00719528 S-Adenosyl-L-methionine + 0.00719528 Siroheme + 0.00719528 Calomide + 0.00719528 Mn2+ + 0.00719528 FAD + 0.0544956 L-Tryptophan + 0.0251172 Phosphatidylglycerol dioctadecanoyl + 0.00719528 Sulfate + 0.00309563 Stearoyllipoteichoic acid (n=24), linked, glucose substituted + 0.00719528 Fe2+ + 0.00719528 BIOT + 0.00719528 Heme + 0.00719528 Putrescine + 0.0251172 Stearoylcardiolipin (B. subtilis) + 0.00719528 Spermidine + 0.00719528 TPP + 0.00309563 tcam + 0.00719528 FMN + 0.00719528 K+ + 0.216753 L-Serine + 0.00719528 Zn2+ + 0.00719528 Menaquinone 8 + 0.307716 L-Valine + 0.00309563 Stearoyllipoteichoic acid (n=24), linked, D-alanine substituted + 0.00719528 Cl- + 0.00719528 Riboflavin + 0.270429 L-Isoleucine + 0.00719528 5-Methyltetrahydrofolate + 0.323695 L-Lysine + 0.00719528 Ubiquinone-8 + 0.00719528 Co2+ + 0.00719528 Pyridoxal phosphate + 0.00719528 2-Demethylmenaquinone 8 + 0.0116907 dGTP + 0.409331 Glycine + 0.176189 L-Phenylalanine + RNA transcription + Protein biosynthesis + 0.161028 L-Proline + 0.00719528 Tetrahydrofolate + 0.0151845 TTP + 0.0424026 GTP + 0.00309563 glycerol teichoic acid (n=45), linked, unsubstituted + 0.11104 L-Tyrosine + 0.186842 L-Threonine + 0.00309563 Stearoyllipoteichoic acid (n=24), linked, unsubstituted + 0.267561 L-Alanine + 0.0261242 CTP + 0.261005 L-Glutamine + 0.0251172 phosphatidylethanolamine dioctadecanoyl + 41.2914 ATP + 0.00719528 NADP + 0.056954 L-Cysteine + 0.193398 L-Arginine + 0.34746 L-Leucine + 0.00719528 UDP-N-acetylglucosamine + 0.00719528 CoA + 0.00719528 ACP + 0.00309563 Stearoyllipoteichoic acid (n=24), linked, N-acetyl-D-glucosamine + 0.148326 L-Aspartate + 0.00309563 glycerol teichoic acid (n=45), linked, D-ala substituted + 0.00719528 Mg + 0.00309563 Bactoprenyl diphosphate + 0.00719528 NAD + DNA replication + 0.261005 L-Glutamate + 0.00309563 Peptidoglycan polymer (n subunits) + 0.0151845 dATP + 0.00719528 Ca2+ + 0.00719528 GSH + 0.148326 L-Asparagine + 41.257 H+ + 0.0819482 L-Histidine + 0.113498 L-Methionine + 0.0116907 dCTP + 0.0282247 UTP + 0.00719528 fe3 + 0.00719528 10-Formyltetrahydrofolate + 0.00309563 glycerol teichoic acid (n=45), linked, glucose substituted + 0.00719528 Cu2+ => 0.00719528 Cobinamide + 0.00719528 apo-ACP + 0.00719528 Dimethylbenzimidazole + Biomass + 41.2498 Phosphate + 41.257 ADP + 0.0123825 Peptidoglycan polymer (n-1 subunits) + 45.354 H2O + 0.184897 PPi